One subsystem of bin78.mdl (vicru93/Community-scale-metabolic-modelling-in-AD), a genome-scale metabolic model of an organism or community that the file does not name: 15 reactions and 20 genes.
The model file names no subsystems; reactions are grouped by the subsystem or pathway that their identifiers have in BiGG, VMH, KEGG or MetaCyc, so a group may be only a fragment of its pathway.

1. (1S,2R)-1-C-(indol-3-yl)glycerol 3-phosphate D-glyceraldehyde-3-phosphate-lyase, EC 4.2.1.20, 4.1.2.8
   Indoleglycerol phosphate <=> Glyceraldehyde3-phosphate + indol  (cytosol)
   Genes: bin78.fa_assembly.RAST.CDS.1881 and bin78.fa_assembly.RAST.CDS.1881_mRNA

2. L-serine hydro-lyase (adding indole; L-tryptophan-forming), EC 4.2.1.20, 4.2.1.122
   L-Serine + indol => H2O + L-Tryptophan  (cytosol)
   Genes: bin78.fa_assembly.RAST.CDS.1881 and bin78.fa_assembly.RAST.CDS.1881_mRNA

3. L-arogenate:NADP+ oxidoreductase, EC 1.3.1.79, 1.3.1.78
   NADP + Pretyrosine => NADPH + CO2 + L-Tyrosine  (cytosol)
   Genes: bin78.fa_assembly.RAST.CDS.1828_mRNA and bin78.fa_assembly.RAST.CDS.1828

4. Shikimate:NADP+ 3-oxidoreductase, EC 1.1.1.25, 1.1.1.282
   NADP + Shikimate <=> NADPH + H+ + 3-Dehydroshikimate  (cytosol)
   Genes: bin78.fa_assembly.RAST.CDS.1823 and bin78.fa_assembly.RAST.CDS.1823_mRNA

5. L-arogenate:2-oxoglutarate aminotransferase, EC 2.6.1.78, 2.6.1.57
   Oxaloacetate + Pretyrosine <=> L-Aspartate + Prephenate  (cytosol)
   Genes: bin78.fa_assembly.RAST.CDS.1697

6. Prephenate:NAD+ oxidoreductase(decarboxylating), EC 1.3.1.12
   NAD + Prephenate => NADH + CO2 + p-hydroxyphenylpyruvate  (cytosol)
   Genes: bin78.fa_assembly.RAST.CDS.1826 and bin78.fa_assembly.RAST.CDS.1826_mRNA

7. prephenate hydro-lyase (decarboxylating; phenylpyruvate-forming), EC 4.2.1.51, 4.2.1.91
   H+ + Prephenate => H2O + CO2 + Phenylpyruvate  (cytosol)
   Genes: bin78.fa_assembly.RAST.CDS.1824 or bin78.fa_assembly.RAST.CDS.1824

8. Phosphoenolpyruvate:D-erythrose-4-phosphate C-(1-carboxyvinyl)transferase (phosphate hydrolysing, 2-carboxy-2-oxoethyl-forming), EC 2.5.1.54, 4.1.2.15
   H2O + Phosphoenolpyruvate + D-Erythrose4-phosphate => Phosphate + DAHP  (cytosol)
   Genes: bin78.fa_assembly.RAST.CDS.1950_mRNA and bin78.fa_assembly.RAST.CDS.1829_mRNA and bin78.fa_assembly.RAST.CDS.1950 and bin78.fa_assembly.RAST.CDS.1829

9. 2-Dehydro-3-deoxy-D-arabino-heptonate 7-phosphate phosphate-lyase (cyclyzing), EC 4.2.3.4
   DAHP => Phosphate + 5-Dehydroquinate  (cytosol)
   Genes: bin78.fa_assembly.RAST.CDS.1827_mRNA and bin78.fa_assembly.RAST.CDS.1827

10. 3-Dehydroquinate hydro-lyase, EC 4.2.1.10
   5-Dehydroquinate => H2O + 3-Dehydroshikimate  (cytosol)
   Genes: bin78.fa_assembly.RAST.CDS.1822_mRNA and bin78.fa_assembly.RAST.CDS.1822

11. L-arogenate:NAD+ oxidoreductase, EC 1.3.1.79, 1.3.1.43
   NAD + Pretyrosine => NADH + CO2 + L-Tyrosine  (cytosol)
   Genes: bin78.fa_assembly.RAST.CDS.1828_mRNA and bin78.fa_assembly.RAST.CDS.1828

12. ATP:shikimate 3-phosphotransferase, EC 2.7.1.71
   ATP + Shikimate => ADP + H+ + 3-phosphoshikimate  (cytosol)

13. Phosphoenolpyruvate:3-phosphoshikimate 5-O-(1-carboxyvinyl)-transferase, EC 2.5.1.19
   Phosphoenolpyruvate + 3-phosphoshikimate <=> Phosphate + 5-O--1-Carboxyvinyl-3-phosphoshikimate  (cytosol)
   Genes: bin78.fa_assembly.RAST.CDS.1826 and bin78.fa_assembly.RAST.CDS.1826_mRNA

14. 5-O-(1-Carboxyvinyl)-3-phosphoshikimate phosphate-lyase (chorismate-forming), EC 4.2.3.5
   5-O--1-Carboxyvinyl-3-phosphoshikimate => Phosphate + Chorismate  (cytosol)
   Genes: bin78.fa_assembly.RAST.CDS.1825 and bin78.fa_assembly.RAST.CDS.1825_mRNA

15. Chorismate pyruvatemutase, EC 5.4.99.5
   Chorismate => Prephenate  (cytosol)
   Genes: bin78.fa_assembly.RAST.CDS.1824 or bin78.fa_assembly.RAST.CDS.1824

Subsystem: Phenylalanine, tyrosine and tryptophan biosynthesis